NT5052 (franciscozorrilla/melanie_screen_GEMs): Histidine metabolism
Organism: an organism or community that the file does not name
15 reactions and 14 genes.
The model file names no subsystems; reactions are grouped by the subsystem or pathway that their identifiers have in BiGG, VMH, KEGG or MetaCyc, so a group may be only a fragment of its pathway.

1. Allantoate amidinohydrolase  reversible, EC 3.5.3.4
   Allantoate + H2O <=> (-)-Ureidoglycolate + Urea  (cytosol)

2. N-Formyl-L-glutamate amidohydrolase, EC 3.5.1.68
   H2O + N-Formyl-L-glutamate => Formate + L-Glutamate + 2 H+  (cytosol)

3. Histidinol-phosphate transaminase, EC 2.6.1.9
   L-Glutamate + 3-(Imidazol-4-yl)-2-oxopropyl phosphate => 2-Oxoglutarate + L-Histidinol phosphate  (cytosol)
   Genes: NZ_JADNLF010000013_1_62

4. Histidinol-phosphatase, EC 3.1.3.15
   H2O + L-Histidinol phosphate => L-Histidinol + Phosphate  (cytosol)
   Genes: NZ_JADNLF010000001_1_371 or NZ_JADNLF010000002_1_213 or NZ_JADNLF010000013_1_63

5. Histidinol dehydrogenase, EC 1.1.1.23
   H2O + L-Histidinol + 2 NAD+ => 3 H+ + L-Histidine + 2 NADH  (cytosol)
   Genes: NZ_JADNLF010000013_1_61

6. Histidase r, EC 4.3.1.3
   L-Histidine => Ammonium + Urocanate  (cytosol)
   Genes: NZ_JADNLF010000001_1_511

7. Urocanase, EC 4.2.1.49
   H2O + Urocanate => 4-Imidazolone-5-propanoate  (cytosol)
   Genes: NZ_JADNLF010000001_1_507

8. Imidazolonepropionase, EC 3.5.2.7
   H2O + 4-Imidazolone-5-propanoate => H+ + N-Formimidoyl-L-glutamate  (cytosol)
   Genes: NZ_JADNLF010000001_1_509

9. Phosphoribosylpyrophosphate synthetase, EC 2.7.6.1
   ATP + Alpha-D-Ribose 5-phosphate <=> AMP + H+ + 5-Phospho-alpha-D-ribose 1-diphosphate  (cytosol)
   Genes: NZ_JADNLF010000003_1_129

10. ATP phosphoribosyltransferase, EC 2.4.2.17
   ATP + 5-Phospho-alpha-D-ribose 1-diphosphate => Diphosphate + 1-(5-Phosphoribosyl)-ATP  (cytosol)
   Genes: NZ_JADNLF010000013_1_60

11. Phosphoribosyl-ATP pyrophosphatase, EC 3.6.1.31
   H2O + 1-(5-Phosphoribosyl)-ATP => H+ + Diphosphate + 1-(5-Phosphoribosyl)-AMP  (cytosol)
   Genes: NZ_JADNLF010000012_1_45 or NZ_JADNLF010000013_1_61

12. Phosphoribosyl-AMP cyclohydrolase, EC 3.5.4.19
   H2O + 1-(5-Phosphoribosyl)-AMP => 1-(5-Phosphoribosyl)-5-[(5-phosphoribosylamino)methylideneamino]imidazole-4-carboxamide  (cytosol)
   Genes: NZ_JADNLF010000012_1_45 or NZ_JADNLF010000013_1_61

13. 1-(5-phosphoribosyl)-5-[(5-phosphoribosylamino)methylideneamino)imidazole-4-carboxamide isomerase, EC 5.3.1.16
   1-(5-Phosphoribosyl)-5-[(5-phosphoribosylamino)methylideneamino]imidazole-4-carboxamide <=> 5-[(5-phospho-1-deoxyribulos-1-ylamino)methylideneamino]-1-(5-phosphoribosyl)imidazole-4-carboxamide  (cytosol)
   Genes: NZ_JADNLF010000012_1_47

14. Imidazole-glycerol-3-phosphate synthase, EC 4.1.3.-
   L-Glutamine + 5-[(5-phospho-1-deoxyribulos-1-ylamino)methylideneamino]-1-(5-phosphoribosyl)imidazole-4-carboxamide => 5-Amino-1-(5-Phospho-D-ribosyl)imidazole-4-carboxamide + D-erythro-1-(Imidazol-4-yl)glycerol 3-phosphate + L-Glutamate + H+  (cytosol)
   Genes: NZ_JADNLF010000012_1_46 or NZ_JADNLF010000012_1_48

15. Imidazoleglycerol-phosphate dehydratase, EC 4.2.1.19
   D-erythro-1-(Imidazol-4-yl)glycerol 3-phosphate => H2O + 3-(Imidazol-4-yl)-2-oxopropyl phosphate  (cytosol)
   Genes: NZ_JADNLF010000013_1_63